Thiamine metabolism in an organism or community that the file does not name
Subsystem of Model Exported from COBRA Toolbox (emilpaulitz/PCM), a genome-scale metabolic model of an organism or community that the file does not name. It holds 16 reactions and 5 genes.

1. L-cysteine:[enzyme]-cysteine sulfurtransferase, EC 2.8.1.7
   Cysteine + [Enzyme]-cysteine ⇌ L-Alanine + [Enzyme]-S-sulfanylcysteine  (chloroplast)
   Genes: ATAre_6_1G17280

2. 2-Formamido-5-phospo-ribosyl acetamide cyclo-ligase, EC 6.3.3.1
   Adenosine 5-triphosphate + 5-phosphoribosyl-N-formyl glycineamidine → Adenosine 5-diphosphate + Orthophosphate + H+, proton + 5-Aminoimidazole ribonucleotide  (chloroplast)
   Genes: ATAre_6_3G50160

3. 2-methyl-4-amino-5-hydroxymethylpyrimidine-diphosphate:4-methyl-5-(2-phosphoethyl)-thiazole 2-methyl-4-aminopyridine-5-methenyltransferase, EC 2.5.1.3
   H+, proton + 4-Amino-5-hydroxymethyl-2-methylpyrimidine diphosphate + 4-Methyl-5-(2-phosphooxyethyl)thiazole → Diphosphate, Pyrophosphate + Thiamin monophosphate  (chloroplast)
   Genes: At1g22940
   Note: Imported from aragem model, gpr from Uniprot

4. 2-methyl-4-amino-5-hydroxymethylpyrimidine-diphosphate:2-(2-carboxy-4-methylthiazol-5-yl)ethyl phosphate 2-methyl-4-aminopyrimidine-5-methenyltransferase, EC 2.5.1.3
   4-Amino-5-hydroxymethyl-2-methylpyrimidine diphosphate + 2-(2-Carboxy-4-methylthiazol-5-yl)ethyl phosphate ⇌ CO2, carbon dioxide + Diphosphate, Pyrophosphate + H+, proton + Thiamin monophosphate  (chloroplast)
   Genes: At1g22940

5. ATP:4-amino-5-hydroxymethyl-2-methylpyrimidine 5-phosphotransferase, EC 2.7.1.49
   Adenosine 5-triphosphate + H+, proton + 4-Amino-5-hydroxymethyl-2-methylpyrimidine → Adenosine 5-diphosphate + 4-Amino-2-methyl-5-(phosphooxymethyl)pyrimidine  (chloroplast)
   Genes: At1g22940
   Note: Imported from aragem model, gpr from Uniprot

6. ATP:4-amino-2-methyl-5-phosphomethylpyrimidine phosphotransferase, EC 2.7.4.7
   Adenosine 5-triphosphate + 4-Amino-2-methyl-5-(phosphooxymethyl)pyrimidine → Adenosine 5-diphosphate + 2 H+, proton + 4-Amino-5-hydroxymethyl-2-methylpyrimidine diphosphate  (chloroplast)
   Note: Imported from aragem model, gpr from Uniprot

7. 5-amino-1-(5-phospho-D-ribosyl)imidazole formate-lyase (decarboxylating, 4-amino-2-methyl-5-phosphomethylpyrimidine-forming), EC 4.1.99.17
   S-Adenosylmethionine + 5-Aminoimidazole ribonucleotide ⇌ Formate + L-Methionine + H+, proton + 5'-Deoxyadenosine + 4-Amino-2-methyl-5-(phosphooxymethyl)pyrimidine + CO  (chloroplast)
   Genes: At2g29630

8. NAD+:glycine ADP-D-ribosyltransferase (dehydroalanine-producing), EC 2.4.2.60
   NAD+ + Glycine + H+, proton + [Protein]-L-cysteine → 3 H2O, water + ADP-5-ethyl-4-methylthiazole-2-carboxylate + Nicotinamide + [Protein]-dehydroalanine  (chloroplast)
   Genes: At5g54770

9. thiamin monophosphate phosphohydrolase, EC 3.1.3.1, 3.1.3.100, 3.1.3.2
   H2O, water + Thiamin monophosphate → Orthophosphate + Thiamine  (chloroplast)
   Note: Imported from aragem model, gpr from Uniprot

10. ATP:thiamine diphosphotransferase, EC 2.7.6.2
   Adenosine 5-triphosphate + Thiamine → Adenosine 5-monophosphate + ThPP, Thiamine pyrophosphate + H+, proton  (chloroplast)
   Note: Evidence and GPR from Uniprot or BRENDA

11. R10711
   H2O, water + ADP-5-ethyl-4-methylthiazole-2-carboxylate ⇌ Adenosine 5-monophosphate + 2 H+, proton + 2-(2-Carboxy-4-methylthiazol-5-yl)ethyl phosphate  (chloroplast)
   Genes: At5g54770

12. unknown reaction; added to make thiamine phostphate biosynthesis possible
   H+, proton + Hydrosulfide + [Protein]-dehydroalanine → [Protein]-L-cysteine  (chloroplast)

13. thiamin diphosphate phosphohydrolase, EC 3.6.1.15
   H2O, water + ThPP, Thiamine pyrophosphate ⇌ Orthophosphate + H+, proton + Thiamin monophosphate  (chloroplast)
   Note: Enzyme unknown. Rxn required for thiamine metabolism

14. ATP:thiamin-phosphate phosphotransferase, EC 2.7.4.16
   Adenosine 5-triphosphate + Thiamin monophosphate → Adenosine 5-diphosphate + ThPP, Thiamine pyrophosphate  (chloroplast)
   Note: Evidence and GPR from Uniprot or BRENDA

15. thiamin hydrolase, EC 3.5.99.2
   H2O, water + Thiamine → H+, proton + 4-Amino-5-hydroxymethyl-2-methylpyrimidine + 5-(2-Hydroxyethyl)-4-methylthiazole  (chloroplast)
   Note: Evidence and GPR from Uniprot or BRENDA

16. ATP:4-methyl-5-(2-hydroxyethyl)thiazole 2-phosphotransferase, EC 2.7.1.50
   Adenosine 5-triphosphate + 5-(2-Hydroxyethyl)-4-methylthiazole → Adenosine 5-diphosphate + H+, proton + 4-Methyl-5-(2-phosphooxyethyl)thiazole  (chloroplast)
   Note: Evidence and GPR from Uniprot or BRENDA

Genes: ATAre_6_1G17280, ATAre_6_3G50160, At1g22940, At2g29630, At5g54770